PEP-dependent transporter in an organism or community that the file does not name
Subsystem of GCF_019125695.1 (pascalaldo/bigg_models_data), a genome-scale metabolic model of an organism or community that the file does not name. It holds 6 reactions and 26 genes.
The model file names no subsystems; reactions are grouped by the subsystem or pathway that their identifiers have in BiGG, VMH, KEGG or MetaCyc, so a group may be only a fragment of its pathway.

1. CELLBpts_2
   Cellobiose [extracellular space] + 2 H+ [cytosol] + Phosphoenolpyruvate [cytosol] => Cellobiose 6 phosphate C12H21O14P [cytosol] + Pyruvate [cytosol]
   Genes: CLOINNGCF_019125695_09225 or (CLOINNGCF_019125695_03295 and CLOINNGCF_019125695_07815) or (CLOINNGCF_019125695_03295 and CLOINNGCF_019125695_03300 and CLOINNGCF_019125695_11270) or (CLOINNGCF_019125695_03355 and CLOINNGCF_019125695_03395 and CLOINNGCF_019125695_07820) or (CLOINNGCF_019125695_07820 and CLOINNGCF_019125695_12605 and CLOINNGCF_019125695_12610)

2. DACHpts
   Diacetylchitobiose [extracellular space] + Phosphoenolpyruvate [cytosol] => Diacetylchitobiose-6-phosphate [cytosol] + Pyruvate [cytosol]
   Genes: CLOINNGCF_019125695_08045 and CLOINNGCF_019125695_08050 and CLOINNGCF_019125695_08055

3. FUCpts
   L-fuculose [extracellular space] + Phosphoenolpyruvate [cytosol] => L-Fuculose 1-phosphate [cytosol] + Pyruvate [cytosol]

4. GLCADpts
   Alpha D-glucose [extracellular space] + Phosphoenolpyruvate [cytosol] => Alpha-D-glucose 6 phosphate [cytosol] + Pyruvate [cytosol]
   Genes: CLOINNGCF_019125695_03655 or CLOINNGCF_019125695_13320 or CLOINNGCF_019125695_16575 or CLOINNGCF_019125695_16590 or (CLOINNGCF_019125695_13330 and CLOINNGCF_019125695_16590)

5. D-sorbitol transport via PEP:Pyr PTS
   Phosphoenolpyruvate [cytosol] + D-Sorbitol [extracellular space] => Pyruvate [cytosol] + D-Sorbitol 6-phosphate [cytosol]
   Genes: (CLOINNGCF_019125695_12445 and CLOINNGCF_019125695_18840) or (CLOINNGCF_019125695_11720 and CLOINNGCF_019125695_18560 and CLOINNGCF_019125695_18565) or (CLOINNGCF_019125695_11690 and CLOINNGCF_019125695_18560 and CLOINNGCF_019125695_18565 and CLOINNGCF_019125695_18570)

6. TGTpts
   Phosphoenolpyruvate [cytosol] + Tagatose [extracellular space] => Pyruvate [cytosol] + D-Tagatose 6-phosphate [cytosol]
   Genes: CLOINNGCF_019125695_20175